NA (lgerlin/xfas-metabolic-model): Methionine Metabolism
Organism: an organism or community that the file does not name
9 reactions and 5 genes.
The model file names no subsystems; reactions are grouped by the subsystem or pathway that their identifiers have in BiGG, VMH, KEGG or MetaCyc, so a group may be only a fragment of its pathway.

1. Homoserine O trans acetylase (HSERTA), EC 2.3.1.31
   L_Homoserine + Acetyl_CoA <=> Coenzyme_A + O Acetyl L homoserine  (cytosol)
   Genes: XFCFBP8418_005140

2. O acetylhomoserine  thiol  lyase (AHSERL2), EC 2.5.1.49
   Hydrogen_sulfide + O Acetyl L homoserine => proton H + Acetate + L_Homocysteine  (cytosol)
   Genes: XFCFBP8418_010590

3. Cystathionine beta synthase (CYSTS), EC 4.2.1.22
   L_Serine + L_Homocysteine => L_Cystathionine + H2O  (cytosol)
   Genes: XFCFBP8418_006490

4. Cystathionine g lyase (CYSTGL), EC 4.4.1.1
   H2O + L_Cystathionine => 2_Oxobutanoate + L_Cysteine + Ammonium  (cytosol)
   Genes: XFCFBP8418_010590

5. Methionine adenosyltransferase (METAT), EC 2.5.1.6
   L_Methionine + ATP + H2O => Phosphate + S Adenosyl L methionine + Diphosphate  (cytosol)
   Genes: XFCFBP8418_007840

6. L-methionine-R-sulfoxide reductase (METSOXR2), EC 1.8.4.14
   L methionine R sulfoxide + Reduced_thioredoxin => H2O + L_Methionine + Oxidized_thioredoxin  (cytosol)
   Genes: XFCFBP8418_013260

7. Methionine oxidation 2 (spontaneous) (METOX2s)
   Hydrogen_peroxide + L_Methionine => H2O + L methionine R sulfoxide  (cytosol)
   Genes: none (spontaneous)

8. Methionine oxidation (spontaneous) (METOX1s)
   Hydrogen_peroxide + L_Methionine => H2O + L Methionine Sulfoxide  (cytosol)
   Genes: none (spontaneous)

9. L-methionine-S-oxide reductase (METSOXR1), EC 1.8.4.13, 1.8.4.14
   Reduced_thioredoxin + L Methionine Sulfoxide => L_Methionine + Oxidized_thioredoxin + H2O  (cytosol)
   Genes: XFCFBP8418_013260